Fructose and mannose metabolism in Mycoplasmoides pneumoniae 39443
Subsystem of 1263761.3 (emmamglass/Bacterial_Pathogens_GENRE_Database), a genome-scale metabolic model of Mycoplasmoides pneumoniae 39443. It holds 7 reactions and 10 genes.
The model file names no subsystems; reactions are grouped by the subsystem or pathway that their identifiers have in BiGG, VMH, KEGG or MetaCyc, so a group may be only a fragment of its pathway.
Identifiers like mpm:MPNA0780 are KEGG genes, often of other species, which seem to stand in for this genome's matching genes.

- D-Fructose + Protein N-pros-phosphohistidine <-> D-fructose-1-phosphate + Protein histidine in the cytosol. Protein-N(pai)-phosphohistidine:sugar N(pai)-phosphotransferase (EC 2.7.1.69), encoded by mpm:MPNA0780.
- D-fructose-1-phosphate + ATP <-> D-fructose-1,6-bisphosphate + ADP + H+ in the cytosol. Fructose-1-Phosphate Kinase (EC 2.7.1.56), encoded by mpm:MPNA0790.
- D-fructose-1-phosphate <-> D-Glyceraldehyde + Glycerone-phosphate in the cytosol. D-Fructose 1-phosphate D-glyceraldehyde-3-phosphate-lyase (EC 4.1.2.13), encoded by mpm:MPNA0250.
- D-Mannitol + Protein N-pros-phosphohistidine <-> 1-O-phosphonato-D-mannitol + Protein histidine in the cytosol. Protein-N(pai)-phosphohistidine:sugar N(pai)-phosphotransferase (EC 2.7.1.69), encoded by mpm:MPNA6510 or mhs:MOS_199 or mpn:MPN653 or dat:HRM2_08670.
- D-Allose 6-phosphate <-> Allulose 6-phosphate in the cytosol. D-Allose-6-Phosphate Aldose-Ketose-Isomerase (EC 5.3.1.-), encoded by mpn:MPN595.
- D-Mannose1-phosphate <-> D-mannose-6-phosphate in the cytosol. D-Mannose 6-phosphate 1,6-phosphomutase (EC 5.4.2.8), encoded by mpm:MPNA0660.
- D-mannitol-1-phosphate + NAD <-> NADH + H+ + 6-O-phosphonato-beta-D-fructofuranose in the cytosol. D-Mannitol-1-Phosphate:Nad+ 5-Oxidoreductase (EC 1.1.1.140), encoded by mpj:MPNE_0760.